Path2Models BMID000000142369: genome-scale metabolic model of Mycobacterium bovis BCG str. Korea 1168P
Generated automatically from KEGG and MetaCyc with the SuBliMinaL Toolbox for the Path2Models project (PMID 24180668). The file also holds 1007 placeholder transport steps without genes, one for each metabolite, which are not listed.

The model has 940 reactions, 1957 metabolites and 646 genes. Metabolites by compartment: intracellular 963, extracellular 961, biomass 33.
The model assigns no subsystems; reactions are grouped by the KEGG pathway of their KEGG reaction, so a group may be only a fragment of its pathway. Arrows are two-way because the pipeline did not curate directions.

Subsystems (reactions, genes):
- Purine metabolism: 71, 59
- Fatty acid biosynthesis: 47, 13
- Porphyrin and chlorophyll metabolism: 45, 31
- Pyrimidine metabolism: 41, 41
- Glycolysis / Gluconeogenesis: 37, 44
- Pyruvate metabolism: 37, 54
- Arginine and proline metabolism: 36, 34
- Carbon fixation pathways in prokaryotes: 29, 82
- Phenylalanine, tyrosine and tryptophan biosynthesis: 29, 21
- Alanine, aspartate and glutamate metabolism: 28, 27
- Cysteine and methionine metabolism: 28, 27
- Methane metabolism: 27, 41
- Citrate cycle (TCA cycle): 26, 37
- Starch and sucrose metabolism: 26, 27
- Amino sugar and nucleotide sugar metabolism: 26, 23
- Fatty acid degradation: 25, 40
- Glycine, serine and threonine metabolism: 24, 34
- Valine, leucine and isoleucine biosynthesis: 24, 14
- One carbon pool by folate: 22, 15
- Aminoacyl-tRNA biosynthesis: 22, 24
- Valine, leucine and isoleucine degradation: 21, 52
- Folate biosynthesis: 21, 18
- Carbon fixation in photosynthetic organisms: 19, 17
- Pentose phosphate pathway: 19, 18
- Reactions with no subsystem: 19, 49
- Tyrosine metabolism: 19, 10
- Pantothenate and CoA biosynthesis: 19, 20
- Propanoate metabolism: 17, 45
- Glyoxylate and dicarboxylate metabolism: 17, 37
- Terpenoid backbone biosynthesis: 17, 26
- Nicotinate and nicotinamide metabolism: 17, 15
- Glycerophospholipid metabolism: 16, 19
- Nitrogen metabolism: 15, 19
- Lysine biosynthesis: 15, 13
- Glutathione metabolism: 14, 14
- Butanoate metabolism: 14, 59
- Fatty acid elongation: 14, 34
- Peptidoglycan biosynthesis: 14, 10
- Galactose metabolism: 13, 12
- Biosynthesis of unsaturated fatty acids: 12, 11
- Ubiquinone and other terpenoid-quinone biosynthesis: 12, 13
- Sulfur metabolism: 12, 12
- Phenylalanine metabolism: 12, 37
- Fructose and mannose metabolism: 11, 9
- Tryptophan metabolism: 11, 42
- Histidine metabolism: 11, 13
- Cyanoamino acid metabolism: 10, 8
- Chlorocyclohexane and chlorobenzene degradation: 10, 5
- Riboflavin metabolism: 10, 7
- Thiamine metabolism: 9, 9
- Biotin metabolism: 9, 10
- Inositol phosphate metabolism: 8, 6
- Taurine and hypotaurine metabolism: 8, 12
- Selenocompound metabolism: 8, 9
- Streptomycin biosynthesis: 8, 10
- Vitamin B6 metabolism: 8, 5
- Steroid degradation: 8, 12
- Benzoate degradation: 7, 38
- Geraniol degradation: 7, 24
- D-Glutamine and D-glutamate metabolism: 6, 10
- beta-Alanine metabolism: 6, 26
- Lipopolysaccharide biosynthesis: 6, 4
- Lysine degradation: 5, 35
- Aminobenzoate degradation: 5, 28
- Glycerolipid metabolism: 5, 5
- C5-Branched dibasic acid metabolism: 5, 10
- Xylene degradation: 5, 4
- Chloroalkane and chloroalkene degradation: 5, 6
- Pentose and glucuronate interconversions: 4, 4
- Polyketide sugar unit biosynthesis: 4, 5
- Lipoic acid metabolism: 4, 2
- Limonene and pinene degradation: 4, 22
- Phenylpropanoid biosynthesis: 4, 2
- Glucosinolate biosynthesis: 3, 2
- Isoquinoline alkaloid biosynthesis: 3, 4
- Dioxin degradation: 3, 4
- Tropane, piperidine and pyridine alkaloid biosynthesis: 3, 6
- Ether lipid metabolism: 3, 3
- Carotenoid biosynthesis: 3, 1
- Synthesis and degradation of ketone bodies: 2, 12
- Steroid biosynthesis: 2, 1
- Biosynthesis of siderophore group nonribosomal peptides: 2, 4
- Novobiocin biosynthesis: 2, 4
- Styrene degradation: 2, 5
- Caprolactam degradation: 2, 23
- Fluorobenzoate degradation: 2, 2
- D-Alanine metabolism: 2, 2
- Toluene degradation: 2, 2
- Naphthalene degradation: 2, 3
- Nitrotoluene degradation: 2, 3
- Primary bile acid biosynthesis: 2, 2
- Retinol metabolism: 2, 3
- Ascorbate and aldarate metabolism: 1, 1
- Atrazine degradation: 1, 3
- Betalain biosynthesis: 1, 1
- Benzoxazinoid biosynthesis: 1, 1
- Butirosin and neomycin biosynthesis: 1, 1
- Biosynthesis of vancomycin group antibiotics: 1, 2
- Tetracycline biosynthesis: 1, 3
- Aflatoxin biosynthesis: 1, 3
- Arachidonic acid metabolism: 1, 2
- Linoleic acid metabolism: 1, 3
- Zeatin biosynthesis: 1, 1
- Caffeine metabolism: 1, 1
- Steroid hormone biosynthesis: 1, 1
- Biosynthesis of ansamycins: 1, 1

Biomass reaction BIOMASS_REACTION: glycine + L-tyrosine zwitterion + L-aspartate(1-) + L-lysinium(1+) + L-threonine zwitterion + L-isoleucine zwitterion + L-leucine zwitterion + L-valine zwitterion + L-argininium(1+) + L-asparagine zwitterion + glutamate(1-) + L-glutamine zwitterion + L-proline + L-histidine zwitterion + L-alanine zwitterion + L-serine + L-cysteine zwitterion + L-methionine zwitterion + L-phenylalanine + L-tryptophan zwitterion + AMP + GMP(3-) + CMP + UMP(2-) + dAMP + dGMP(2-) + dCMP(2-) + dTMP + glycogen + ATP => ADP + phosphate + biomass